9-cis, 11-trans-octadecadienoyl-CoA degradation (isomerase-dependent, yeast) in an organism or community that the file does not name
Subsystem of Automatic model generated with PRIAM (SantosRAC/UNICAMP_RACSMaster), a genome-scale metabolic model of an organism or community that the file does not name. It holds 7 reactions and 7 genes.
The model file names no subsystems; reactions are grouped by the subsystem or pathway that their identifiers have in BiGG, VMH, KEGG or MetaCyc, so a group may be only a fragment of its pathway.

- (2E,5E)-dodeca-2,5-dienoyl-CoA + H2O -> (3R)-hydroxy-5-trans-dodecenoyl-CoA in the UNK_COMP. RXN-14801, encoded by evm_model_KI545851_1_163.
- (3R)-hydroxy-5-trans-dodecenoyl-CoA + NAD+ -> (5E)-3-oxo-dodec-5-enoyl-CoA + NADH + H+ in the UNK_COMP. RXN-14802, encoded by evm_model_KI545893_1_113.
- (5E)-3-oxo-dodec-5-enoyl-CoA + CoA -> (3E)-dec-3-enoyl-CoA + Acetyl-CoA in the UNK_COMP. RXN-14803, encoded by evm_model_KI545873_1_331 or evm_model_KI545891_1_86 or evm_model_KI545893_1_89 or evm_model_KI545862_1_401.
- 5-cis, 7-trans-tetradecadienoyl-CoA + Oxygen -> 2-trans, 5-cis, 7-trans-tetradecatrienoyl-CoA + Hydrogen peroxide in the UNK_COMP. RXN-14796, encoded by evm_model_KI545868_1_126.
- 2-trans, 5-cis, 7-trans-tetradecatrienoyl-CoA + H2O -> (3R)-hydroxy- 5-cis, 7-trans-tetradecadienoyl-CoA in the UNK_COMP. RXN-14797, encoded by evm_model_KI545851_1_163.
- (3R)-hydroxy- 5-cis, 7-trans-tetradecadienoyl-CoA + NAD+ -> 5-cis, 7-trans-3-oxo-tetradecadienoyl-CoA + NADH + H+ in the UNK_COMP. RXN-14798, encoded by evm_model_KI545893_1_113.
- 5-cis, 7-trans-3-oxo-tetradecadienoyl-CoA + CoA -> (3Z,5E)-dodec-3,5-dienoyl-CoA + Acetyl-CoA in the UNK_COMP. RXN-14799, encoded by evm_model_KI545873_1_331 or evm_model_KI545891_1_86 or evm_model_KI545893_1_89 or evm_model_KI545862_1_401.

Genes: evm_model_KI545893_1_113, evm_model_KI545851_1_163, evm_model_KI545868_1_126, evm_model_KI545873_1_331, evm_model_KI545891_1_86, evm_model_KI545893_1_89, evm_model_KI545862_1_401